Pathway: Exopolysaccharide biosynthesis - Klebsiella sp. M5al
KEGG pathway klm00543
Organism: Klebsiella sp. M5al (Prokaryotes > Bacteria > Enterobacteria > Klebsiella)
The steps and any description are KEGG's general ones. This genome's genes are matched to them by orthology.
Only part of this genome's gene assignments is listed here.
Class: Metabolism > Glycan biosynthesis and metabolism

Genes:
- BWI76_27205: serine O-acetyltransferase [K00640; EC 2.3.1.30]
- BWI76_01080: undecaprenyl-phosphate alpha-N-acetylglucosaminyl 1-phosphate transferase [K02851; EC 2.7.8.33, 2.7.8.35]
- BWI76_01135: lipopolysaccharide N-acetylmannosaminouronosyltransferase [K02852; EC 2.4.1.180]
- BWI76_01125: 4-alpha-L-fucosyltransferase [K12582; EC 2.4.1.325]
